Pathway: Sulfur relay system - Gardnerella vaginalis 409-05
KEGG pathway gva04122
Organism: Gardnerella vaginalis 409-05 (Prokaryotes > Bacteria > Actinomycetota > Gardnerella)
Projected from a reference pathway through KEGG orthologs, so not all of it need apply to this organism.
Only part of this genome's gene assignments is listed here.
Class: Genetic Information Processing > Folding, sorting and degradation

Interactions and regulation (reference wiring, genes placed by orthology)
  thiS activates thiF.

Genes
  thiF (HMPREF0424_0777): thiamine biosynthesis protein ThiF [K03148; EC 2.7.7.73]
  thiS (HMPREF0424_0776): thiamine biosynthesis protein ThiS [K03154]
  HMPREF0424_1283: ThiF family protein [K21029; EC 2.7.7.80]
